AGORA2 Mycobacterium abscessus 5S 1215: Methionine and cysteine metabolism
Organism: Mycobacterium abscessus 5S 1215
17 reactions and 20 genes.
Reactions are grouped by the subsystem they have in other AGORA2 strains.

1. Methyltransferase (5MTHCYST), EC 2.1.1.-
   5 Methyltetrahydropteroyltri L glutamate + S-Adenosyl-L-homocysteine + H+ <=> S-Adenosyl-L-methionine + Tetrahydropteroyltri L glutamate  (cytoplasm)
   Genes: HJ84_RS06230

2. Adenosylhomocysteinase (AHC), EC 3.3.1.1
   S-Adenosyl-L-homocysteine + H2O <=> Adenosine + L-homocysteine  (cytoplasm)
   Genes: HJ84_RS11120

3. O-Acetyl-L-homoserine acetate-lyase (AHSERL3), EC 2.5.1.49
   O-Acetyl-L-homoserine + Reduced thioredoxin + thiosulfate(2-) <=> Acetate + H+ + L-homocysteine + Sulfite + Oxidized thioredoxin  (cytoplasm)
   Genes: HJ84_RS10640 or HJ84_RS07930

4. cysteine synthase (Thiosulfate) (CYSS3r), EC 2.5.1.47
   O-Acetyl-L-serine + Reduced thioredoxin + thiosulfate(2-) <=> Acetate + L-cysteine + H+ + Sulfite + Oxidized thioredoxin  (cytoplasm)
   Genes: HJ84_RS16655

5. Cysteine Desulfhydrase (CYSDS), EC 4.4.1.1
   L-cysteine + H2O => Hydrogen sulfide + Ammonium + Pyruvate  (cytoplasm)
   Genes: HJ84_RS16300 or HJ84_RS12910

6. O-acetylhomoserine (thiol)-lyase (AHSERL2), EC 2.5.1.49
   O-Acetyl-L-homoserine + Hydrogen sulfide => Acetate + H+ + L-homocysteine  (cytoplasm)
   Genes: 1001734.3.3023.peg or 1001734.3.3582.peg

7. Cystathionine Beta-Synthase (CYSTS), EC 4.2.1.22
   L-homocysteine + L-serine => L-cystathionine + H2O  (cytoplasm)
   Genes: 1001734.3.116_7.peg or 1001734.3.1564_7.peg or 1001734.3.1767_5.peg or 1001734.3.1841_8.peg

8. Cystathionine G-Lyase (CYSTGL), EC 4.4.1.1
   L-cystathionine + H2O => 2-Oxobutanoate + L-cysteine + Ammonium  (cytoplasm)
   Genes: HJ84_RS12910 or HJ84_RS16300

9. Methionine Synthase (METS), EC 2.1.1.13
   5-Methyltetrahydrofolate + L-homocysteine => H+ + L-methionine + 5,6,7,8-Tetrahydrofolate  (cytoplasm)
   Genes: 1001734.3.720.peg

10. Methionine Adenosyltransferase (METAT), EC 2.5.1.6
   ATP + H2O + L-methionine => S-Adenosyl-L-methionine + phosphate + Diphosphate  (cytoplasm)
   Genes: HJ84_RS02715

11. L-methionine-S-oxide reductase, reversible (METSOXR1r), EC 1.8.4.13, 1.8.4.14
   L-Methionine Sulfoxide + Reduced thioredoxin <=> H2O + L-methionine + Oxidized thioredoxin  (cytoplasm)
   Genes: HJ84_RS04285

12. 5 methyltetrahydropteroyltriglutamate homocysteine S methyltransferase (MTHPTGHM), EC 2.1.1.14
   5 Methyltetrahydropteroyltri L glutamate + L-homocysteine => L-methionine + Tetrahydropteroyltri L glutamate  (cytoplasm)
   Genes: 1001734.3.3932_18.peg

13. cysteine synthase (CYSS), EC 2.5.1.47
   O-Acetyl-L-serine + Hydrogen sulfide => Acetate + L-cysteine + H+  (cytoplasm)
   Genes: 1001734.3.116_7.peg or 1001734.3.1564_7.peg or 1001734.3.1767_5.peg or 1001734.3.1841_8.peg

14. O-succinylhomoserine lyase (H2S), irreversible (SHSL2), EC 4.2.99.9
   Hydrogen sulfide + O-Succinyl-L-homoserine => H+ + L-homocysteine + Succinate  (cytoplasm)
   Genes: HJ84_RS07930 or HJ84_RS10640

15. homoserine O-trans-acetylase (HSERTA), EC 2.3.1.31
   Acetyl-CoA + L-homoserine <=> O-Acetyl-L-homoserine + CoA  (cytoplasm)
   Genes: 1001734.3.3024.peg

16. RE3009C
   Phosphoadenosine phosphosulfate + Reduced thioredoxin => 2 H+ + adenosine 3,5-bismonophosphate(4-) + Sulfite + Oxidized thioredoxin  (cytoplasm)
   Genes: HJ84_RS18620 and HJ84_RS18620

17. Serine acetyltransferase (EC 2.3.1.30) (SERATi)
   Acetyl-CoA + L-serine => O-Acetyl-L-serine + CoA  (cytoplasm)
   Genes: 1001734.3.2641_4.peg

Genes: HJ84_RS06230, HJ84_RS11120, 1001734.3.3023.peg, 1001734.3.3582.peg, HJ84_RS10640, HJ84_RS07930, HJ84_RS16300, HJ84_RS12910, 1001734.3.116_7.peg, 1001734.3.1564_7.peg, 1001734.3.1767_5.peg, 1001734.3.1841_8.peg, HJ84_RS16655, 1001734.3.3024.peg, HJ84_RS02715, 1001734.3.720.peg, HJ84_RS04285, 1001734.3.3932_18.peg, HJ84_RS18620, 1001734.3.2641_4.peg